One subsystem of EMBL GEMs Helicobacter trogontum ATCC 700114, a genome-scale metabolic model of Helicobacter trogontum ATCC 700114: 3 reactions and 2 genes.
The model file names no subsystems; reactions are grouped by the subsystem or pathway that their identifiers have in BiGG, VMH, KEGG or MetaCyc, so a group may be only a fragment of its pathway.

1. Dihydroneopterin aldolase
   Dihydroneopterin -> Glycolaldehyde + 2 Amino 4 hydroxy 6 hydroxymethyl 7 8 dihydropteridine  (cytosol)

2. Dihydropteroate synthase
   4-Aminobenzoate + 2 Amino 4 hydroxy 6 hydroxymethyl 7 8 dihydropteridine -> Dihydropteroate + H2O  (cytosol)
   Genes: WP_034344945.1

3. PABB, EC 2.6.1.85
   Chorismate + Ammonium -> 4-amino-4-deoxychorismate + H2O  (cytosol)
   Genes: WP_034344977.1

Subsystem: Folate biosynthesis